One subsystem of AGORA2 Enterococcus faecalis B1441, a genome-scale metabolic model of Enterococcus faecalis B1441, version 2.01: 3 reactions and 2 genes.

reaction | equation | compartment | EC | gene rule | PMID
acetolactate decarboxylase | (S)-2-Acetolactate + H+ -> (R)-Acetoin + CO2 | cytosol | 4.1.1.5 | S93_RS10085 | -
acetoin dehydrogenase complex | (R)-Acetoin + CoA + NAD+ <-> Acetaldehyde + Acetyl-CoA + H+ + NADH | cytosol | 2.3.1.190 | - | -
Butyrate kinase, reversible | ATP + Butyrate <-> ADP + Butanoyl phosphate | cytosol | 2.7.2.7 | S93_RS12240 | -

Subsystem: Butanoate metabolism